SRR9205796.asm1 (Gibbons-Lab/2021_microbiome_course_data): Other Amino Acid Metabolism
Organism: an organism or community that the file does not name
3 reactions and 2 genes.
The model file names no subsystems; reactions are grouped by the subsystem or pathway that their identifiers have in BiGG, VMH, KEGG or MetaCyc, so a group may be only a fragment of its pathway.

1. Amidase (AMID4), EC 3.5.1.4
   Acetamide + H2O → Acetate + Ammonium  (cytosol)
   Genes: k141_47_427

2. Choline dehydrogenase (CHOLD), EC 1.1.1.1
   Choline + Nicotinamide adenine dinucleotide → Betaine aldehyde + H+ + Nicotinamide adenine dinucleotide - reduced  (cytosol)
   Genes: k141_1_214

3. NH4OH dissociation (NH4OHDs)
   H+ + Ammonium hydroxide ⇌ H2O + Ammonium  (cytosol)

Genes: k141_47_427, k141_1_214